Path2Models BMID000000140509: Aminoacyl-tRNA biosynthesis
Organism: Pedobacter saltans (strain ATCC 51119 / DSM 12145 / JCM 21818 / LMG 10337 / NBRC 100064 / NCIMB 13643)
25 reactions and 47 genes.
The model assigns no subsystems; reactions are grouped by the KEGG pathway of their KEGG reaction, so a group may be only a fragment of its pathway. Arrows are two-way because the pipeline did not curate directions.

1. 10-Formyltetrahydrofolate:L-methionyl-tRNA N-formyltransferase (MNXR55425_i), EC 2.1.2.9
   (6S)-5,6,7,8-tetrahydrofolate + N-formylmethionyl-tRNA(fMet) <-> 10-formyltetrahydrofolate(2-) + Met-tRNA(Met)  (intracellular)
   Genes: Pedsa_2115 or Pedsa_2416
   KEGG R03940

2. L-Methionine:tRNAMet ligase (AMP-forming) (MNXR48613_i), EC 6.1.1.10
   H(+) + diphosphate(3-) + AMP + Met-tRNA(Met) <-> ATP + L-methionine zwitterion + tRNA(Met)  (intracellular)
   Genes: Pedsa_3144 or MetaCyc_GHB2_3204_MONOMER
   KEGG R03659

3. L-Cysteine:tRNA(Cys) ligase (AMP-forming) (MNXR55176_i), EC 6.1.1.16
   H(+) + ATP + L-cysteine zwitterion + tRNA(Cys) <-> diphosphate(3-) + AMP + L-cysteinyl-tRNA(Cys)  (intracellular)
   Genes: Pedsa_3445 or MetaCyc_GHB2_3509_MONOMER
   KEGG R03650

4. L-glutamate:tRNA(Glu) ligase (AMP-forming) (MNXR48752_i), EC 6.1.1.17, 6.1.1.24
   ATP + L-glutamate + tRNA(Glu) <-> diphosphate(3-) + AMP + L-glutamyl-tRNA(Glu)  (intracellular)
   Genes: Pedsa_2827 or MetaCyc_GHB2_2887_MONOMER
   KEGG R05578

5. Glu-tRNA(Gln):L-glutamine amido-ligase(ADP-forming) (MNXR59559_i), EC 6.3.5.7
   H2O + ATP + L-glutamine zwitterion + L-glutamyl-tRNA(Glu) <-> 2 H(+) + ADP + L-glutamate + Gln-tRNA(Gln) + phosphate  (intracellular)
   Genes: Pedsa_0502 or Pedsa_0624 or Pedsa_3273 or MetaCyc_GHB2_3334_MONOMER
   KEGG R03905

6. L-Glutamine:tRNA(Gln) ligase (AMP-forming) (MNXR35885_i), EC 6.1.1.18
   H(+) + diphosphate(3-) + AMP + Gln-tRNA(Gln) <-> ATP + L-glutamine zwitterion + tRNA(Gln)  (intracellular)
   Genes: Pedsa_2790 or MetaCyc_GHB2_2850_MONOMER
   KEGG R03652

7. Asp-tRNA(Asn):L-glutamine amido-ligase (ADP-forming) (MNXR36000_i), EC 6.3.5.6
   H2O + ATP + L-glutamine zwitterion + L-aspartyl-tRNA(Asn) <-> 2 H(+) + ADP + L-glutamate + Asn-tRNA(Asn) + phosphate  (intracellular)
   Genes: Pedsa_0502 or Pedsa_0624 or Pedsa_3273
   KEGG R04212

8. L-Asparagine:tRNA(Asn) ligase (AMP-forming) (MNXR48605_i), EC 6.1.1.22
   H(+) + diphosphate(3-) + AMP + Asn-tRNA(Asn) <-> L-asparagine zwitterion + ATP + tRNA(Asn)  (intracellular)
   Genes: Pedsa_0386 or MetaCyc_GHB2_395_MONOMER
   KEGG R03648

9. L-Glutamate:tRNA(Gln) ligase (AMP-forming) (MNXR59509_i), EC 6.1.1.24
   H(+) + ATP + tRNA(Gln) + L-glutamate <-> diphosphate(3-) + AMP + L-glutamyl-tRNA(Glu)  (intracellular)
   Genes: MetaCyc_GHB2_2887_MONOMER
   KEGG R03651

10. L-Isoleucine:tRNA(Ile) ligase (AMP-forming) (MNXR48610_i), EC 6.1.1.5
   H(+) + diphosphate(3-) + AMP + L-isoleucyl-tRNA(Ile) <-> L-isoleucine zwitterion + ATP + tRNA(Ile)  (intracellular)
   Genes: Pedsa_2543 or MetaCyc_GHB2_2595_MONOMER
   KEGG R03656

11. L-Histidine:tRNA(His) ligase (AMP-forming) (MNXR48609_i), EC 6.1.1.21
   H(+) + diphosphate(3-) + AMP + L-histidyl-tRNA(His) <-> L-histidine zwitterion + ATP + tRNA(His)  (intracellular)
   Genes: Pedsa_3286 or MetaCyc_GHB2_3347_MONOMER
   KEGG R03655

12. L-Phenylalanine:tRNA(Ala) ligase (AMP-forming) (MNXR48614_i), EC 6.1.1.20
   H(+) + diphosphate(3-) + AMP + L-phenylalanyl-tRNA(Phe) <-> ATP + tRNA(Phe) + L-phenylalanine  (intracellular)
   Genes: Pedsa_3668 or Pedsa_3782 or MetaCyc_GHB2_3734_MONOMER or MetaCyc_GHB2_3849_MONOMER
   KEGG R03660

13. L-Arginine:tRNA(Arg) ligase (AMP-forming) (MNXR48603_i), EC 6.1.1.19
   2 H(+) + diphosphate(3-) + AMP + Arg-tRNA(Arg) <-> ATP + L-argininium(1+) + tRNA(Arg)  (intracellular)
   Genes: Pedsa_0767 or MetaCyc_GHB2_785_MONOMER
   KEGG R03646

14. glycine:tRNA(Gly) ligase (AMP-forming) (MNXR48608_i), EC 6.1.1.14
   H(+) + diphosphate(3-) + AMP + glycyl-tRNA(Gly) <-> glycine + ATP + tRNA(Gly)  (intracellular)
   Genes: Pedsa_0210 or MetaCyc_GHB2_212_MONOMER
   KEGG R03654

15. L-Aspartate:tRNA(Asp) ligase (AMP-forming) (MNXR55086_i), EC 6.1.1.12, 6.1.1.23
   ATP + L-aspartate(1-) + tRNA(Asp) <-> diphosphate(3-) + AMP + L-aspartyl-tRNA(Asn)  (intracellular)
   Genes: Pedsa_3014 or MetaCyc_GHB2_3074_MONOMER
   KEGG R05577

16. L-Serine:tRNA(Ser) ligase (AMP-forming) (MNXR48615_i), EC 6.1.1.11
   H(+) + diphosphate(3-) + AMP + L-seryl-tRNA(Ser) <-> ATP + L-serine + tRNA(Ser)  (intracellular)
   Genes: Pedsa_2427 or MetaCyc_GHB2_2474_MONOMER
   KEGG R03662

17. L-serine:tRNASec ligase (AMP-forming) (MNXR60695_i), EC 6.1.1.11
   H(+) + ATP + L-serine + tRNA(Sec) <-> diphosphate(3-) + AMP + L-seryl-tRNA(Sec)  (intracellular)
   Genes: Pedsa_2427 or MetaCyc_GHB2_2474_MONOMER
   KEGG R08218

18. L-Valine:tRNAVal ligase (AMP-forming) (MNXR50045_i), EC 6.1.1.9
   H(+) + diphosphate(3-) + AMP + L-valyl-tRNA(Val) <-> L-valine zwitterion + ATP + tRNA(Val)  (intracellular)
   Genes: Pedsa_1504 or MetaCyc_GHB2_1533_MONOMER
   KEGG R03665

19. L-Alanine:tRNA(Ala) ligase (AMP-forming) (MNXR39686_i), EC 6.1.1.7
   H(+) + diphosphate(3-) + AMP + Ala-tRNA(Ala) <-> ATP + L-alanine zwitterion + tRNA(Ala)  (intracellular)
   Genes: Pedsa_1387 or MetaCyc_GHB2_1414_MONOMER
   KEGG R03038

20. L-Lysine:tRNALys ligase (AMP-forming) (MNXR55679_i), EC 6.1.1.6
   H(+) + ATP + L-lysinium(1+) + MNXM95609 <-> diphosphate(3-) + AMP + L-lysyl-tRNA(Lys)  (intracellular)
   Genes: Pedsa_1535 or MetaCyc_GHB2_1563_MONOMER
   KEGG R03658

21. L-Leucine:tRNA(Leu) ligase (AMP-forming) (MNXR48611_i), EC 6.1.1.4
   H(+) + diphosphate(3-) + AMP + Leu-tRNA(Leu) <-> L-leucine zwitterion + ATP + tRNA(Leu)  (intracellular)
   Genes: Pedsa_0250 or MetaCyc_GHB2_257_MONOMER
   KEGG R03657

22. L-Threonine:tRNA(Thr) ligase (AMP-forming) (MNXR48616_i), EC 6.1.1.3
   H(+) + diphosphate(3-) + AMP + L-threonyl-tRNA(Thr) <-> L-threonine zwitterion + ATP + tRNA(Thr)  (intracellular)
   Genes: Pedsa_0430
   KEGG R03663

23. L-Tryptophan -tRNA(Trp) ligase (AMP-forming) (MNXR48617_i), EC 6.1.1.2
   H(+) + diphosphate(3-) + AMP + L-tryptophyl-tRNA(Trp) <-> ATP + tRNA(Trp) + L-tryptophan zwitterion  (intracellular)
   Genes: Pedsa_0622 or MetaCyc_GHB2_635_MONOMER
   KEGG R03664

24. L-Tyrosine:tRNA(Tyr) ligase (AMP-forming) (MNXR39679_i), EC 6.1.1.1
   H(+) + diphosphate(3-) + AMP + L-tyrosyl-tRNA(Tyr) <-> ATP + L-tyrosine zwitterion + tRNA(Tyr)  (intracellular)
   Genes: Pedsa_0159 or MetaCyc_GHB2_160_MONOMER
   KEGG R02918

25. L-proline:tRNA(Pro) ligase (AMP-forming) (MNXR39691_i), EC 6.1.1.15
   H(+) + diphosphate(3-) + AMP + L-prolyl-tRNA(Pro) <-> L-proline + ATP + tRNA(Pro)  (intracellular)
   Genes: Pedsa_0416 or MetaCyc_GHB2_426_MONOMER
   KEGG R03661